One subsystem of Path2Models BMID000000142653, a genome-scale metabolic model of Mycobacterium tuberculosis H37Rv: 5 reactions and 5 genes.
The model assigns no subsystems; reactions are grouped by the KEGG pathway of their KEGG reaction, so a group may be only a fragment of its pathway. Arrows are two-way because the pipeline did not curate directions.

1. ATP:(R)-glycerate 3-phosphotransferase, EC 2.7.1.31
   H(+) + 3-phospho-D-glycerate + ADP <-> D-glycerate + ATP  (intracellular)
   Genes: RVBD_2205c

2. acyl-CoA:1-acyl-sn-glycerol-3-phosphate 2-O-acyltransferase, EC 2.3.1.51
   a 1,2-diacylglycerol-3-phosphate + CoA <-> 1-acyl-sn-glycerol 3-phosphate + acyl-CoA  (intracellular)
   Genes: RVBD_2182c

3. acyl-CoA:sn-glycerol-3-phosphate 1-O-acyltransferase, EC 2.3.1.15
   CoA + 1-acyl-sn-glycerol 3-phosphate <-> acyl-CoA + sn-glycerol 3-phosphate(2-)  (intracellular)
   Genes: RVBD_1551 or RVBD_2482c

4. ATP:glycerol 3-phosphotransferase, EC 2.7.1.30
   H(+) + sn-glycerol 3-phosphate(2-) + ADP <-> ATP + alditol  (intracellular)
   Genes: RVBD_3696c

5. sn-glycerol-3-phosphate phosphohydrolase, EC 3.1.3.21
   H2O + sn-glycerol 3-phosphate(2-) <-> alditol + phosphate  (intracellular)
   Genes: RVBD_3696c

Subsystem: Glycerolipid metabolism